Pathway: Folate biosynthesis - Bacillus cereus ATCC 10987
KEGG pathway bca00790
Organism: Bacillus cereus ATCC 10987 (Prokaryotes > Bacteria > Bacilli > Bacillus)
The steps and any description are KEGG's general ones. This genome's genes are matched to them by orthology.
Class: Metabolism > Metabolism of cofactors and vitamins

## Tetrahydrofolate biosynthesis, GTP => THF (module M00126, complete in this genome)
(1) GTP => Formamidopyrimidine nucleoside triphosphate. GTP + H2O <=> Formamidopyrimidine nucleoside triphosphate (R00428, EC 3.5.4.16). Catalysed by GTP cyclohydrolase IA: mtrA (BCE_1638).
(2) Formamidopyrimidine nucleoside triphosphate => 2,5-Diaminopyrimidine nucleoside triphosphate. Formamidopyrimidine nucleoside triphosphate + H2O <=> 2,5-Diaminopyrimidine nucleoside triphosphate + Formate (R05046, EC 3.5.4.16). Catalysed by GTP cyclohydrolase IA: mtrA.
(3) 2,5-Diaminopyrimidine nucleoside triphosphate <=> 2,5-Diamino-6-(5'-triphosphoryl-3',4'-trihydroxy-2'-oxopentyl)-amino-4-oxopyrimidine (R05048, EC 3.5.4.16). Catalysed by GTP cyclohydrolase IA: mtrA.
(4) 2,5-Diamino-6-(5'-triphosphoryl-3',4'-trihydroxy-2'-oxopentyl)-amino-4-oxopyrimidine => 7,8-Dihydroneopterin 3'-triphosphate. 7,8-Dihydroneopterin 3'-triphosphate + H2O <=> 2,5-Diamino-6-(5'-triphosphoryl-3',4'-trihydroxy-2'-oxopentyl)-amino-4-oxopyrimidine (R04639, EC 3.5.4.16). Catalysed by GTP cyclohydrolase IA: mtrA.
(5) 7,8-Dihydroneopterin 3'-triphosphate => Dihydroneopterin phosphate. 7,8-Dihydroneopterin 3'-triphosphate + H2O <=> Dihydroneopterin phosphate + Diphosphate (R04638, EC 3.6.1.67). Catalysed by dihydroneopterin triphosphate diphosphatase: BCE_2741.
(6) Dihydroneopterin phosphate => 7,8-Dihydroneopterin. Reaction R04621. No gene is listed for this step.
  Alternative to steps 5-6: 7,8-Dihydroneopterin 3'-triphosphate => 7,8-Dihydroneopterin. 7,8-Dihydroneopterin 3'-triphosphate + 3 H2O <=> 7,8-Dihydroneopterin + 3 Orthophosphate (R04620, EC 3.1.3.1). Catalysed by alkaline phosphatase: BCE_3038, BCE_4427.
(7) 7,8-Dihydroneopterin => 6-(Hydroxymethyl)-7,8-dihydropterin. 7,8-Dihydroneopterin <=> Glycolaldehyde + 6-(Hydroxymethyl)-7,8-dihydropterin (R03504, EC 4.1.2.25). Catalysed by 7,8-dihydroneopterin aldolase/epimerase/oxygenase: folB (BCE_0071).
(8) 6-(Hydroxymethyl)-7,8-dihydropterin => 6-Hydroxymethyl-7,8-dihydropterin diphosphate. ATP + 6-(Hydroxymethyl)-7,8-dihydropterin <=> AMP + 6-Hydroxymethyl-7,8-dihydropterin diphosphate (R03503, EC 2.7.6.3). Catalysed by 2-amino-4-hydroxy-6-hydroxymethyldihydropteridine diphosphokinase: folK (BCE_0072).
(9) From the product of step 7: 6-(Hydroxymethyl)-7,8-dihydropterin => Dihydropteroate. 6-(Hydroxymethyl)-7,8-dihydropterin + 4-Aminobenzoate <=> Dihydropteroate + H2O (R03066, EC 2.5.1.15). Catalysed by dihydropteroate synthase: folP (BCE_0070).
(10) From the product of step 8: 6-Hydroxymethyl-7,8-dihydropterin diphosphate => Dihydropteroate. 6-Hydroxymethyl-7,8-dihydropterin diphosphate + 4-Aminobenzoate <=> Diphosphate + Dihydropteroate (R03067, EC 2.5.1.15). Catalysed by dihydropteroate synthase: folP.
(11) Dihydropteroate => Dihydrofolate. ATP + Dihydropteroate + L-Glutamate <=> ADP + Orthophosphate + Dihydrofolate (R02237, EC 6.3.2.12, 6.3.2.17). Catalysed by dihydrofolate synthase / folylpolyglutamate synthase: folC (BCE_4548).
(12) Dihydrofolate <=> Tetrahydrofolate. Tetrahydrofolate + NAD+ <=> Dihydrofolate + NADH + H+ (R00936, EC 1.5.1.3). Catalysed by dihydrofolate reductase: dfrA (BCE_2267). Alternatively: Tetrahydrofolate + NADP+ <=> Dihydrofolate + NADPH + H+ (R00939, EC 1.5.1.3). Catalysed by dihydrofolate reductase: dfrA.

## PreQ1 biosynthesis, GTP => 7-Aminomethyl-7-deazaguanine (module M00988, complete in this genome)
(1) GTP => Formamidopyrimidine nucleoside triphosphate. Reaction R00428 (mtrA), as in step 1 of module M00126.
(2) Formamidopyrimidine nucleoside triphosphate => 2,5-Diaminopyrimidine nucleoside triphosphate. Reaction R05046 (mtrA), as in step 2 of module M00126.
(3) 2,5-Diaminopyrimidine nucleoside triphosphate => 2,5-Diamino-6-(5'-triphosphoryl-3',4'-trihydroxy-2'-oxopentyl)-amino-4-oxopyrimidine. Reaction R05048 (mtrA), as in step 3 of module M00126.
(4) 2,5-Diamino-6-(5'-triphosphoryl-3',4'-trihydroxy-2'-oxopentyl)-amino-4-oxopyrimidine => 7,8-Dihydroneopterin 3'-triphosphate. Reaction R04639 (mtrA), as in step 4 of module M00126.
(5) 7,8-Dihydroneopterin 3'-triphosphate => 6-Carboxy-5,6,7,8-tetrahydropterin. 7,8-Dihydroneopterin 3'-triphosphate + H2O <=> 6-Carboxy-5,6,7,8-tetrahydropterin + Acetaldehyde + Triphosphate (R09959, EC 4.1.2.50). Catalysed by 6-pyruvoyltetrahydropterin/6-carboxytetrahydropterin synthase: BCE_1459.
(6) 6-Carboxy-5,6,7,8-tetrahydropterin => 7-Carboxy-7-carbaguanine. 6-Carboxy-5,6,7,8-tetrahydropterin <=> 7-Carboxy-7-carbaguanine + Ammonia (R10002, EC 4.3.99.3). Catalysed by 7-carboxy-7-deazaguanine synthase: BCE_1460.
(7) 7-Carboxy-7-carbaguanine => 7-Cyano-7-carbaguanine. 2 ATP + Ammonia + 7-Carboxy-7-carbaguanine <=> 2 AMP + 2 Diphosphate + 7-Cyano-7-carbaguanine (R09978, EC 6.3.4.20). Catalysed by 7-cyano-7-deazaguanine synthase: BCE_1458.
(8) 7-Cyano-7-carbaguanine => 7-Aminomethyl-7-carbaguanine. 7-Aminomethyl-7-carbaguanine + 2 NADP+ <=> 7-Cyano-7-carbaguanine + 2 NADPH + 2 H+ (R07605, EC 1.7.1.13). Catalysed by 7-cyano-7-deazaguanine reductase: BCE_1461.

## Molybdenum cofactor biosynthesis, GTP => molybdenum cofactor (module M00880, complete in this genome)
(1) GTP => (8S)-3',8-Cyclo-7,8-dihydroguanosine 5'-triphosphate. GTP + S-Adenosyl-L-methionine + Reduced acceptor <=> (8S)-3',8-Cyclo-7,8-dihydroguanosine 5'-triphosphate + 5'-Deoxyadenosine + L-Methionine + Acceptor (R09394, EC 4.1.99.22). Catalysed by GTP 3',8-cyclase: narA (BCE_3584), narA (BCE_4867).
(2) (8S)-3',8-Cyclo-7,8-dihydroguanosine 5'-triphosphate => Precursor Z. (8S)-3',8-Cyclo-7,8-dihydroguanosine 5'-triphosphate + H2O <=> Precursor Z + Diphosphate (R11372, EC 4.6.1.17). Catalysed by cyclic pyranopterin monophosphate synthase: moaC (BCE_4865).
(3) Precursor Z => Molybdopterin. Precursor Z + 2 Thiocarboxy-[sulfur-carrier protein] <=> Molybdopterin + 2 Sulfur-carrier protein (R09395, EC 2.8.1.12). Catalysed by molybdopterin synthase catalytic subunit: moaE (BCE_3580), moaE (BCE_4862).
(4) Molybdopterin => Adenylated molybdopterin. ATP + Molybdopterin <=> Diphosphate + Adenylated molybdopterin (R09726, EC 2.7.7.75). Catalysed by molybdopterin adenylyltransferase: BCE_4909.
(5) Adenylated molybdopterin => Molybdoenzyme molybdenum cofactor. Adenylated molybdopterin + Molybdate <=> Molybdoenzyme molybdenum cofactor + AMP + H2O (R09735, EC 2.10.1.1). Catalysed by molybdopterin molybdotransferase: moeA (BCE_3581), moeA (BCE_4864).

## Further reactions
  GTP => 2,5-Diamino-6-(5-phospho-D-ribosylamino)pyrimidin-4(3H)-one. GTP + 4 H2O <=> Formate + 2,5-Diamino-6-(5-phospho-D-ribosylamino)pyrimidin-4(3H)-one + 2 Orthophosphate (R00425, EC 3.5.4.25). Catalysed by 3,4-dihydroxy 2-butanone 4-phosphate synthase / GTP cyclohydrolase II: ribBA (BCE_4181).
  7,8-Dihydroneopterin 3'-triphosphate => 6-Pyruvoyltetrahydropterin. 7,8-Dihydroneopterin 3'-triphosphate <=> 6-Pyruvoyltetrahydropterin + Triphosphate (R04286, EC 4.2.3.12). Catalysed by 6-pyruvoyltetrahydropterin/6-carboxytetrahydropterin synthase: BCE_1459.
  7,8-Dihydroneopterin => 7,8-Dihydroxanthopterin. 7,8-Dihydroneopterin + Oxygen <=> 7,8-Dihydroxanthopterin + Formate + Glycolaldehyde (R11037, EC 1.13.11.81). Catalysed by 7,8-dihydroneopterin aldolase/epimerase/oxygenase: folB.
  7,8-Dihydroneopterin <=> 7,8-Dihydromonapterin (R11073, EC 5.1.99.8). Catalysed by 7,8-dihydroneopterin aldolase/epimerase/oxygenase: folB.
  Dihydrofolate <=> Folate. Dihydrofolate + NAD+ <=> Folate + NADH + H+ (R02235, EC 1.5.1.3). Catalysed by dihydrofolate reductase: dfrA.
  Folate => Tetrahydrofolate. Tetrahydrofolate + 2 NAD+ <=> Folate + 2 NADH + 2 H+ (R00937, EC 1.5.1.3). Catalysed by dihydrofolate reductase: dfrA.
  Tetrahydrofolate <=> THF-L-glutamate. ATP + Tetrahydrofolate + L-Glutamate <=> ADP + Orthophosphate + THF-L-glutamate (R00942, EC 6.3.2.17). Catalysed by dihydrofolate synthase / folylpolyglutamate synthase: folC.
  Folate => Tetrahydrofolate. Tetrahydrofolate + 2 NADP+ <=> Folate + 2 NADPH + 2 H+ (R00940, EC 1.5.1.3). Catalysed by dihydrofolate reductase: dfrA.
  Dihydrofolate <=> Folate. Dihydrofolate + NADP+ <=> Folate + NADPH + H+ (R02236, EC 1.5.1.3). Catalysed by dihydrofolate reductase: dfrA.
  Tetrahydrobiopterin => 4a-Hydroxytetrahydrobiopterin. L-Phenylalanine + Tetrahydrobiopterin + Oxygen <=> L-Tyrosine + 4a-Hydroxytetrahydrobiopterin (R07211, EC 1.14.16.1). Catalysed by phenylalanine-4-hydroxylase: BCE_4439.
  4a-Hydroxytetrahydrobiopterin => Dihydrobiopterin. 4a-Hydroxytetrahydrobiopterin <=> Dihydrobiopterin + H2O (R04734, EC 4.2.1.96). Catalysed by 4a-hydroxytetrahydrobiopterin dehydratase: BCE_4440.
  7,8-Dihydrobiopterin => Tetrahydrobiopterin. Tetrahydrobiopterin + NADP+ <=> 7,8-Dihydrobiopterin + NADPH + H+ (R11765, EC 1.5.1.3). Catalysed by dihydrofolate reductase: dfrA.
  Molybdoenzyme molybdenum cofactor => Guanylyl molybdenum cofactor. Molybdoenzyme molybdenum cofactor + GTP <=> Guanylyl molybdenum cofactor + Diphosphate (R11581, EC 2.7.7.77). Catalysed by molybdenum cofactor guanylyltransferase: BCE_4908.
  4-Amino-4-deoxychorismate => 4-Aminobenzoate. 4-Amino-4-deoxychorismate <=> 4-Aminobenzoate + Pyruvate (R05553, EC 4.1.3.38). Catalysed by 4-amino-4-deoxychorismate lyase: pabC (BCE_0069).
  Chorismate => 4-Amino-4-deoxychorismate. Chorismate + 2 L-Glutamine + H2O <=> 4-Amino-4-deoxychorismate + 2 L-Glutamate + Ammonia (R12939, EC 2.6.1.123). Catalysed by 4-amino-4-deoxychorismate synthase (2-amino-4-deoxychorismate-forming) component II: pabA (BCE_0068); 4-amino-4-deoxychorismate synthase (2-amino-4-deoxychorismate-forming) component I: pabB (BCE_0067).
  THF-polyglutamate <=> THF-polyglutamate. ATP + THF-polyglutamate(n) + L-Glutamate <=> ADP + Orthophosphate + THF-polyglutamate(n+1) (R04241, EC 6.3.2.17). Catalysed by dihydrofolate synthase / folylpolyglutamate synthase: folC.

## Compounds on the reference map, across all species
GTP; Tetrahydrofolate; 5-Phospho-alpha-D-ribose 1-diphosphate; 4-Hydroxybenzoate; Chorismate; Glycolaldehyde; Dihydrobiopterin; Tetrahydrobiopterin; Dihydrofolate; Folate; 4-Aminobenzoate; Sepiapterin; Dihydropteroate; 5,6,7,8-Tetrahydromethanopterin; 6-(Hydroxymethyl)-7,8-dihydropterin; 2,5-Diamino-6-(5-phospho-D-ribosylamino)pyrimidin-4(3H)-one; Pyrimidodiazepine; 7,8-Dihydrobiopterin; THF-polyglutamate; 6-Pyruvoyltetrahydropterin; 6-Lactoyl-5,6,7,8-tetrahydropterin; 6-Hydroxymethyl-7,8-dihydropterin diphosphate; 7,8-Dihydroneopterin; 7,8-Dihydroneopterin 3'-triphosphate; Formamidopyrimidine nucleoside triphosphate; 2,5-Diaminopyrimidine nucleoside triphosphate; Molybdopterin; Dihydroneopterin phosphate; Neopterin; 7,8-Dihydromethanopterin; 2,5-Diamino-6-(5'-triphosphoryl-3',4'-trihydroxy-2'-oxopentyl)-amino-4-oxopyrimidine; Biopterin; THF-L-glutamate; 4-Amino-4-deoxychorismate; 4a-Hydroxytetrahydrobiopterin; 7-Cyano-7-carbaguanine; 7-Aminomethyl-7-carbaguanine; Molybdoenzyme molybdenum cofactor; Precursor Z; Tetrahydrosarcinapterin; Adenylated molybdopterin; Guanylyl molybdenum cofactor; 6-Carboxy-5,6,7,8-tetrahydropterin; 7-Carboxy-7-carbaguanine; L-threo-Tetrahydrobiopterin; 4-(beta-D-Ribofuranosyl)aniline 5'-phosphate; N-[(7,8-Dihydropterin-6-yl)methyl]-4-(beta-D-ribofuranosyl)aniline 5'-phosphate; 7,8-Dihydroneopterin 2'-phosphate; 7,8-Dihydroneopterin 2',3'-cyclic phosphate; 5,6,7,8-Tetrahydromonapterin; 7,8-Dihydromonapterin; 7,8-Dihydroxanthopterin; 7,8-Dihydromonapterin 3'-triphosphate; 4-(beta-D-Ribofuranosyl)phenol 5'-phosphate; (8S)-3',8-Cyclo-7,8-dihydroguanosine 5'-triphosphate; Cytidylyl molybdenum cofactor; Thio-molybdenum cofactor; 6-(1'-Hydroxy-2'-oxopropyl)-tetrahydropterin

## Modules complete in this genome
  Tetrahydrofolate biosynthesis, GTP => THF (M00126)
  Molybdenum cofactor biosynthesis, GTP => molybdenum cofactor (M00880)
  PreQ1 biosynthesis, GTP => 7-Aminomethyl-7-deazaguanine (M00988)

## Related pathways
  Purine metabolism; Benzoate degradation; Phenylalanine, tyrosine and tryptophan biosynthesis; One carbon pool by folate; Methane metabolism
